Model Exported from COBRA Toolbox (emilpaulitz/PCM): THF biosynthesis
Organism: Arabidopsis thaliana
6 reactions and 19 genes.

- 5,6,7,8-Tetrahydrofolate [cytosol] + THF biosynthesis ex-/import constraint [chloroplast] ⇌ 5,6,7,8-Tetrahydrofolate [chloroplast]. Tr_THF, no gene assigned.
- Adenosine 5-triphosphate + Glutamate + 2 H+, proton + 5,6,7,8-Tetrahydrofolate ⇌ Adenosine 5-diphosphate + Orthophosphate + THF-L-glutamate; Tetrahydropteroyldiglutamate; in the chloroplast. Folylpolyglutamate synthase, second glutamate (EC 6.3.2.17), encoded by DFC [AT3G10160] or lcl_NC_003076.8_prot_NP_001031840.1_916 or lcl_NC_003076.8_prot_NP_196217.2_915.
- Adenosine 5-triphosphate + Glutamate + THF-L-glutamate; Tetrahydropteroyldiglutamate; ⇌ Adenosine 5-diphosphate + Orthophosphate + Tetrahydropteroyltri-L-glutamate in the chloroplast. Folylpolyglutamate synthase, third glutamate (EC 6.3.2.17), encoded by DFC [AT3G10160] or lcl_NC_003076.8_prot_NP_001031840.1_916 or lcl_NC_003076.8_prot_NP_196217.2_915.
- Glutamine + H+, proton + Chorismate → Glutamate + 4-Amino-4-deoxychorismate in the chloroplast. chorismate:L-glutamine aminotransferase; 2.6.1.85, encoded by emb1997 [AT2G28880] or lcl_NC_003071.7_prot_NP_850127.1_3830.
- 4-Amino-4-deoxychorismate → Pyruvate + H+, proton + 4-Aminobenzoate; p-ABA in the chloroplast. 4-amino-4-deoxychorismate pyruvate-lyase; 4.1.3.38, encoded by ((lcl_NC_003070.9_prot_NP_001185092.1_4673 or lcl_NC_003070.9_prot_NP_173875.1_4649 or lcl_NC_003070.9_prot_NP_173885.1_4660 or lcl_NC_003070.9_prot_NP_173893.1_4672 or lcl_NC_003070.9_prot_NP_564224.1_4655 or lcl_NC_003070.9_prot_NP_564225.1_4667 or lcl_NC_003076.8_prot_NP_200597.1_9086) and (lcl_NC_003071.7_prot_NP_001324956.1_3972 or lcl_NC_003071.7_prot_NP_180530.1_3971) and (lcl_NC_003074.8_prot_NP_001325916.1_8017 or lcl_NC_003074.8_prot_NP_001325917.1_8018 or lcl_NC_003074.8_prot_NP_567028.1_8019) and (lcl_NC_003070.9_prot_NP_001185092.1_4673 or lcl_NC_003070.9_prot_NP_173875.1_4649 or lcl_NC_003070.9_prot_NP_173885.1_4660 or lcl_NC_003070.9_prot_NP_173893.1_4672 or lcl_NC_003070.9_prot_NP_564224.1_4655 or lcl_NC_003070.9_prot_NP_564225.1_4667 or lcl_NC_003076.8_prot_NP_200597.1_9086)) or ((lcl_NC_003070.9_prot_NP_001185092.1_4673 or lcl_NC_003070.9_prot_NP_173875.1_4649 or lcl_NC_003070.9_prot_NP_173885.1_4660 or lcl_NC_003070.9_prot_NP_173893.1_4672 or lcl_NC_003070.9_prot_NP_564224.1_4655 or lcl_NC_003070.9_prot_NP_564225.1_4667 or lcl_NC_003076.8_prot_NP_200597.1_9086) and (lcl_NC_003071.7_prot_NP_001324956.1_3972 or lcl_NC_003071.7_prot_NP_180530.1_3971) and (lcl_NC_003074.8_prot_NP_001325916.1_8017 or lcl_NC_003074.8_prot_NP_001325917.1_8018 or lcl_NC_003074.8_prot_NP_567028.1_8019) and (lcl_NC_003070.9_prot_NP_001185092.1_4673 or lcl_NC_003070.9_prot_NP_173875.1_4649 or lcl_NC_003070.9_prot_NP_173885.1_4660 or lcl_NC_003070.9_prot_NP_173893.1_4672 or lcl_NC_003070.9_prot_NP_564224.1_4655 or lcl_NC_003070.9_prot_NP_564225.1_4667 or lcl_NC_003076.8_prot_NP_200597.1_9086)) or ((lcl_NC_003070.9_prot_NP_001185092.1_4673 or lcl_NC_003070.9_prot_NP_173875.1_4649 or lcl_NC_003070.9_prot_NP_173885.1_4660 or lcl_NC_003070.9_prot_NP_173893.1_4672 or lcl_NC_003070.9_prot_NP_564224.1_4655 or lcl_NC_003070.9_prot_NP_564225.1_4667 or lcl_NC_003076.8_prot_NP_200597.1_9086) and (lcl_NC_003071.7_prot_NP_001324956.1_3972 or lcl_NC_003071.7_prot_NP_180530.1_3971) and (lcl_NC_003074.8_prot_NP_001325916.1_8017 or lcl_NC_003074.8_prot_NP_001325917.1_8018 or lcl_NC_003074.8_prot_NP_567028.1_8019) and (lcl_NC_003070.9_prot_NP_001185092.1_4673 or lcl_NC_003070.9_prot_NP_173875.1_4649 or lcl_NC_003070.9_prot_NP_173885.1_4660 or lcl_NC_003070.9_prot_NP_173893.1_4672 or lcl_NC_003070.9_prot_NP_564224.1_4655 or lcl_NC_003070.9_prot_NP_564225.1_4667 or lcl_NC_003076.8_prot_NP_200597.1_9086)) or ((lcl_NC_003070.9_prot_NP_001185092.1_4673 or lcl_NC_003070.9_prot_NP_173875.1_4649 or lcl_NC_003070.9_prot_NP_173885.1_4660 or lcl_NC_003070.9_prot_NP_173893.1_4672 or lcl_NC_003070.9_prot_NP_564224.1_4655 or lcl_NC_003070.9_prot_NP_564225.1_4667 or lcl_NC_003076.8_prot_NP_200597.1_9086) and (lcl_NC_003071.7_prot_NP_001324956.1_3972 or lcl_NC_003071.7_prot_NP_180530.1_3971) and (lcl_NC_003076.8_prot_NP_001190231.1_870 or lcl_NC_003076.8_prot_NP_196192.1_869) and (lcl_NC_003070.9_prot_NP_001185092.1_4673 or lcl_NC_003070.9_prot_NP_173875.1_4649 or lcl_NC_003070.9_prot_NP_173885.1_4660 or lcl_NC_003070.9_prot_NP_173893.1_4672 or lcl_NC_003070.9_prot_NP_564224.1_4655 or lcl_NC_003070.9_prot_NP_564225.1_4667 or lcl_NC_003076.8_prot_NP_200597.1_9086)) or ((lcl_NC_003070.9_prot_NP_001185092.1_4673 or lcl_NC_003070.9_prot_NP_173875.1_4649 or lcl_NC_003070.9_prot_NP_173885.1_4660 or lcl_NC_003070.9_prot_NP_173893.1_4672 or lcl_NC_003070.9_prot_NP_564224.1_4655 or lcl_NC_003070.9_prot_NP_564225.1_4667 or lcl_NC_003076.8_prot_NP_200597.1_9086) and (lcl_NC_003071.7_prot_NP_001324956.1_3972 or lcl_NC_003071.7_prot_NP_180530.1_3971) and (lcl_NC_003076.8_prot_NP_001190231.1_870 or lcl_NC_003076.8_prot_NP_196192.1_869) and (lcl_NC_003070.9_prot_NP_001185092.1_4673 or lcl_NC_003070.9_prot_NP_173875.1_4649 or lcl_NC_003070.9_prot_NP_173885.1_4660 or lcl_NC_003070.9_prot_NP_173893.1_4672 or lcl_NC_003070.9_prot_NP_564224.1_4655 or lcl_NC_003070.9_prot_NP_564225.1_4667 or lcl_NC_003076.8_prot_NP_200597.1_9086)) or ((lcl_NC_003070.9_prot_NP_001185092.1_4673 or lcl_NC_003070.9_prot_NP_173875.1_4649 or lcl_NC_003070.9_prot_NP_173885.1_4660 or lcl_NC_003070.9_prot_NP_173893.1_4672 or lcl_NC_003070.9_prot_NP_564224.1_4655 or lcl_NC_003070.9_prot_NP_564225.1_4667 or lcl_NC_003076.8_prot_NP_200597.1_9086) and (lcl_NC_003071.7_prot_NP_001324956.1_3972 or lcl_NC_003071.7_prot_NP_180530.1_3971) and (lcl_NC_003076.8_prot_NP_001190231.1_870 or lcl_NC_003076.8_prot_NP_196192.1_869) and (lcl_NC_003070.9_prot_NP_001185092.1_4673 or lcl_NC_003070.9_prot_NP_173875.1_4649 or lcl_NC_003070.9_prot_NP_173885.1_4660 or lcl_NC_003070.9_prot_NP_173893.1_4672 or lcl_NC_003070.9_prot_NP_564224.1_4655 or lcl_NC_003070.9_prot_NP_564225.1_4667 or lcl_NC_003076.8_prot_NP_200597.1_9086)).
- 4-Aminobenzoate; p-ABA [chloroplast] → 4-Aminobenzoate; p-ABA [cytosol] + THF biosynthesis ex-/import constraint [chloroplast]. p-ABA transporter, precursor for THF production, no gene assigned.